521095.6 (emmamglass/ProbioticsAndWomensHealth): Glycolysis / Gluconeogenesis
Organism: Lancefieldella parvula DSM 20469
23 reactions and 28 genes.
The model file names no subsystems; reactions are grouped by the subsystem or pathway that their identifiers have in BiGG, VMH, KEGG or MetaCyc, so a group may be only a fragment of its pathway.
Gene identifiers with a prefix, such as apv:Apar_0426, appear to be sequence matches in KEGG and can belong to other species.

1. 2-Phospho-D-glycerate 2,3-phosphomutase (rxn35234_c), EC 5.4.2.1, 5.4.2.11, 5.4.2.12
   3-Phosphoglycerate <-> 2-Phospho-D-glycerate  (cytosol)
   Genes: apv:Apar_0426

2. 14-3-2-protein (rxn37953_c), EC 4.2.1.11
   2-Phospho-D-glycerate <-> H2O + Phosphoenolpyruvate  (cytosol)
   Genes: apv:Apar_0358

3. ATP:pyruvate 2-O-phosphotransferase (rxn35242_c), EC 2.7.1.40
   ADP + Phosphoenolpyruvate + H+ <-> ATP + Pyruvate  (cytosol)
   Genes: apv:Apar_1040

4. pyruvate synthase (rxn35453_c), EC 1.2.7.-, 1.2.7.1
   CoA + Pyruvate + 2 Oxidizedferredoxin <-> CO2 + Acetyl-CoA + H+ + 2 Reducedferredoxin  (cytosol)
   Genes: apv:Apar_1328

5. (S)-Lactate:NAD+ oxidoreductase (rxn34240_c), EC 1.1.1.27
   L-Lactate + NAD <-> NADH + Pyruvate + H+  (cytosol)
   Genes: apv:Apar_0054

6. Protein-N(pai)-phosphohistidine:sugar N(pai)-phosphotransferase (rxn15363_c), EC 2.7.1.69
   ALPHA-D-GLUCOSE + Protein N-pros-phosphohistidine <-> 6-O-phosphonato-alpha-D-glucopyranose + Protein histidine  (cytosol)
   Genes: apv:Apar_1077 or apv:Apar_0904

7. Protein-N(pai)-phosphohistidine:sugar N(pai)-phosphotransferase (rxn06678_c), EC 2.7.1.69
   Salicin + Protein N-pros-phosphohistidine <-> Salicin-6P + Protein histidine  (cytosol)
   Genes: apv:Apar_1077 or apv:Apar_0904

8. Salicin 6-phosphate glucohydrolase (rxn03482_c), EC 3.2.1.86
   Salicin-6P + H2O <-> Saligenin + beta-D-Glucose 6-phosphate  (cytosol)
   Genes: apv:Apar_0078 or sof:NCTC11214_02786

9. Glucose-6-Phosphate Isomerase (rxn34220_c), EC 5.1.3.15, 5.3.1.9
   D-glucose-6-phosphate <-> beta-D-Glucose 6-phosphate  (cytosol)
   Genes: apv:Apar_1318

10. Glucose-6-Phosphate Isomerase (rxn33486_c), EC 5.3.1.9
   beta-D-Glucose 6-phosphate <-> D-fructose-6-phosphate  (cytosol)
   Genes: apv:Apar_1318

11. Glucokinase (rxn33404_c), EC 2.7.1.1, 2.7.1.2
   ATP + beta-D-Glucose <-> ADP + H+ + beta-D-Glucose 6-phosphate  (cytosol)
   Genes: apv:Apar_0928 or apv:Apar_0320 or pbut:DTO10_14715 or upv:EJN92_03410

12. Arbutin 6-phosphate glucohydrolase (rxn03481_c), EC 3.2.1.86
   Arbutin-6P + H2O <-> Quinol + beta-D-Glucose 6-phosphate  (cytosol)
   Genes: apv:Apar_0078 or sof:NCTC11214_02786

13. Protein-N(pai)-phosphohistidine:sugar N(pai)-phosphotransferase (rxn06860_c), EC 2.7.1.69
   Ursin + Protein N-pros-phosphohistidine <-> Arbutin-6P + Protein histidine  (cytosol)
   Genes: apv:Apar_1077 or apv:Apar_0904

14. RXN-6182 (rxn38399_c), EC 5.3.1.9
   6-O-phosphonato-alpha-D-glucopyranose <-> 6-O-phosphonato-beta-D-fructofuranose  (cytosol)
   Genes: apv:Apar_1318

15. 6-phosphofructokinase (rxn38004_c), EC 2.7.1.11
   ATP + 6-O-phosphonato-beta-D-fructofuranose <-> 1,6-di-O-phosphonato-beta-D-fructofuranose + ADP + H+  (cytosol)
   Genes: apv:Apar_0322 or apv:Apar_0357 or apv:Apar_0356

16. 1,6-Diphosphofructose aldolase (rxn38097_c), EC 4.1.2.13
   1,6-di-O-phosphonato-beta-D-fructofuranose <-> Glycerone-phosphate + Glyceraldehyde3-phosphate  (cytosol)
   Genes: apv:Apar_0396

17. Triosephosphate Isomerase (rxn33035_c), EC 5.3.1.1
   Glyceraldehyde3-phosphate <-> Glycerone-phosphate  (cytosol)
   Genes: apv:Apar_0922

18. 3-phosphoglyceraldehyde dehydrogenase (rxn38113_c), EC 1.2.1.12, 1.2.1.59
   NAD + Phosphate + Glyceraldehyde3-phosphate <-> 1,3-Bisphospho-D-glycerate + NADH + H+  (cytosol)
   Genes: apv:Apar_0924

19. 3-PGK (rxn38257_c), EC 2.7.2.3
   ATP + 3-Phosphoglycerate <-> ADP + 1,3-Bisphospho-D-glycerate  (cytosol)
   Genes: olo:ADJ70_12180

20. ATP:alpha-D-glucose 6-phosphotransferase (rxn38359_c), EC 2.7.1.1, 2.7.1.2
   ATP + ALPHA-D-GLUCOSE <-> ADP + H+ + 6-O-phosphonato-alpha-D-glucopyranose  (cytosol)
   Genes: apv:Apar_0928 or apv:Apar_0320 or pbut:DTO10_14715 or upv:EJN92_03410

21. Aldose 1-epimerase (rxn34185_c), EC 5.1.3.3
   D-Glucose <-> beta-D-Glucose  (cytosol)
   Genes: apv:Apar_0818 or bvo:Pan97_34940

22. ALCOHOL-DEHYDROG-RXN (rxn38034_c), EC 1.1.1.1, 1.1.1.71
   Ethanol + NAD <-> NADH + H+ + Acetaldehyde  (cytosol)
   Genes: llr:llh_4810 or gao:A2G06_10135 or apv:Apar_0629

23. Phosphoglucomutase (rxn33867_c), EC 5.4.2.2, 5.4.2.5
   Glucose-1-phosphate <-> D-glucose-6-phosphate  (cytosol)
   Genes: salx:SALLE_v1c03860 or apv:Apar_1013

Genes: apv:Apar_0426, apv:Apar_1077, apv:Apar_0904, apv:Apar_1318, apv:Apar_0928, apv:Apar_0320, pbut:DTO10_14715, upv:EJN92_03410, apv:Apar_0818, bvo:Pan97_34940, apv:Apar_0078, sof:NCTC11214_02786, llr:llh_4810, gao:A2G06_10135, apv:Apar_0629, apv:Apar_0322, apv:Apar_0357, apv:Apar_0356, apv:Apar_1328, apv:Apar_0924, apv:Apar_0396, apv:Apar_1040, apv:Apar_0054, salx:SALLE_v1c03860, apv:Apar_1013, olo:ADJ70_12180, apv:Apar_0922, apv:Apar_0358